Acinetobacter_sp._ADP1_SEED_model (yw595/SEED): Pyruvate metabolism
Organism: Acinetobacter baylyi ADP1
8 reactions and 8 genes.
The model file names no subsystems; reactions are grouped by the subsystem or pathway that their identifiers have in BiGG, VMH, KEGG or MetaCyc, so a group may be only a fragment of its pathway.

1. L-Malate glyoxylate-lyase (CoA-acetylating) (rxn00330_2), EC 4.1.3.2
   H2O + Acetyl-CoA + Glyoxalate → CoA + H+ + L-Malate  (cytosol)
   Genes: peg.2224

2. (S)-Malate:NADP+ oxidoreductase(oxaloacetate-decarboxylating) (rxn00161_2), EC 1.1.1.39
   NADP + L-Malate → NADPH + CO2 + Pyruvate  (cytosol)
   Genes: peg.2183

3. ATP:pyruvate,water phosphotransferase (rxn00147_2), EC 2.7.9.2
   H2O + ATP + Pyruvate → Phosphate + AMP + Phosphoenolpyruvate + H+  (cytosol)
   Genes: peg.2305

4. Orthophosphate:oxaloacetate carboxyl-lyase (phosphorylating) (rxn00251_2), EC 4.1.1.31
   H2O + CO2 + Phosphoenolpyruvate → Phosphate + Oxaloacetate + 2 H+  (cytosol)
   Genes: peg.3276

5. (S)-Malate:NADP+ oxidoreductase(oxaloacetate-decarboxylating) (rxn00159_2), EC 1.1.1.39
   NAD + L-Malate → NADH + CO2 + Pyruvate  (cytosol)
   Genes: peg.256

6. S-(2-Hydroxyacyl)glutathione hydrolase (rxn01274_2), EC 3.1.2.6
   H2O + (R)-S-Lactoylglutathione ⇌ GSH + H+ + D-Lactate  (cytosol)
   Genes: peg.2055

7. (R)-S-Lactoylglutathione methylglyoxal-lyase (isomerizing) (rxn01834_2), EC 4.4.1.5
   (R)-S-Lactoylglutathione ⇌ GSH + 2-Oxopropanal  (cytosol)
   Genes: peg.1603

8. (R)-Lactate:NAD+ oxidoreductase (rxn00500_2), EC 1.1.1.28
   NAD + D-Lactate → NADH + Pyruvate + H+  (cytosol)
   Genes: peg.84

Genes: peg.3276, peg.2224, peg.2183, peg.256, peg.2305, peg.84, peg.2055, peg.1603